Reactions with no subsystem in Bacteroides sp. 1_1_6
Subsystem of AGORA 1.03 Bacteroides sp. 1_1_6, a genome-scale metabolic model of Bacteroides sp. 1_1_6. It holds 11 reactions and 24 genes.

reaction | equation | compartment | EC | gene rule | PMID
ATPS4: ATP synthase (four protons for one ATP) | ADP [cytosol] + 4 H+ [extracellular space] + phosphate [cytosol] -> ATP [cytosol] + H2O [cytosol] + 3 H+ [cytosol] | several | - | 469586.3.peg.753 and 469586.3.peg.754 and 469586.3.peg.755 and 469586.3.peg.756 and 469586.3.peg.757 and 469586.3.peg.758 and 469586.3.peg.761 and 469586.3.peg.762 | -
CYTBD: cytochrome oxidase bd (ubiquinol-8: 2 protons) | 2 H+ [cytosol] + 0.5 O2 [cytosol] + Ubiquinol-8 [cytosol] -> H2O [cytosol] + 2 H+ [extracellular space] + Ubiquinone-8 [cytosol] | several | - | 469586.3.peg.1251 or (469586.3.peg.260 and 469586.3.peg.262) | -
HYD4: hydrogen:ferredoxin oxidoreductase | Reduced ferredoxin -> Oxidized ferredoxin + Hydrogen | cytosol | - | - | -
HYD1: hydrogenase (ubiquinone-8: 2 protons) | Hydrogen [cytosol] + 2 H+ [cytosol] + Ubiquinone-8 [cytosol] -> 2 H+ [extracellular space] + Ubiquinol-8 [cytosol] | several | - | 469586.3.peg.260 | -
NADH5: NADH dehydrogenase (ubiquinone-8 ) | H+ + NADH + Ubiquinone-8 -> NAD+ + Ubiquinol-8 | cytosol | - | 469586.3.peg.4583 or 469586.3.peg.4591 | -
NADH6: NADH dehydrogenase (ubiquinone-8 & 3.5 protons) | 4.5 H+ [cytosol] + NADH [cytosol] + Ubiquinone-8 [cytosol] -> 3.5 H+ [extracellular space] + NAD+ [cytosol] + Ubiquinol-8 [cytosol] | several | 1.6.5.3 | 469586.3.peg.2345 and 469586.3.peg.2346 and 469586.3.peg.2347 and 469586.3.peg.2348 and 469586.3.peg.2349 and 469586.3.peg.2350 and 469586.3.peg.2351 and 469586.3.peg.2352 and 469586.3.peg.2353 and 469586.3.peg.2354 | -
NADH9: NADH dehydrogenase (demethylmenaquinone-8 & 0 protons) | 2-Demethylmenaquinone 8 + H+ + NADH -> 2-Demethylmenaquinol 8 + NAD+ | cytosol | - | 469586.3.peg.4583 or 469586.3.peg.4591 | -
NTRIR5: Cytochrome c nitrite reductase | 6 Ferricytochrome c + 2 H2O + Ammonium <-> 6 Ferrocytochrome C + 8 H+ + Nitrite | cytosol | - | 469586.3.peg.4456 | -
biomass525 | 0.0078094 acyl carrier protein + 0.092476 Peptidoglycan polymer (n subunits) + 0.50006 L-alanine + 0.0078094 S-Adenosyl-L-methionine + 0.28827 L-argininium(1+) + 0.23468 L-asparagine + 0.23468 L-aspartate(1-) + 40.1701 ATP + 0.0078094 calcium(2+) + 0.0078094 Chloride + 0.0078094 CoA + 0.0078094 Co2+ + 0.12988 CTP + 0.0078094 Cu2+ + 0.08898 L-cysteine + 0.011747 dATP + 0.011747 dCTP + 0.011747 dGTP + DNA replication + 0.011747 dTTP + 0.0078094 FAD + 0.0078094 Fe2+ + 0.0078094 Fe3+ + 0.25601 L-glutamine + 0.25601 L-glutamate(1-) + 0.5958 Glycine + 0.2091 GTP + 34.7965 H2O + 0.092623 L-histidine + 0.28255 L-isoleucine + 0.0078094 potassium + 0.43866 L-leucine + 0.33355 L-lysinium(1+) + 0.14934 L-methionine + 0.0078094 magnesium + 0.0078094 Mn2+ + 0.0078094 NAD+ + 0.0078094 NADP+ + 0.18056 L-phenylalanine + 0.21543 L-proline + Protein biosynthesis + 0.0078094 Pyridoxal 5-phosphate + 0.0078094 Riboflavin + RNA transcription + 0.2097 L-serine + 0.0078094 sulfate + 0.24665 L-threonine + 0.055157 L-tryptophan + 0.13425 L-tyrosine + 0.092476 Undecaprenyl diphosphate + 0.14027 UTP + 0.4116 L-valine + 0.0078094 Zinc -> 0.092476 Peptidoglycan polymer (n-1 subunits) + 40 ADP + 0.0078094 apoprotein + Produced biomass + 40 H+ + 39.9922 phosphate + 0.6024 Diphosphate | cytosol | - | - | -
CYTBD2: cytochrome oxidase bd (menaquinol-8: 2 protons) | 2 H+ [cytosol] + Menaquinol 8 [cytosol] + 0.5 O2 [cytosol] -> H2O [cytosol] + 2 H+ [extracellular space] + Menaquinone 8 [cytosol] | several | - | 469586.3.peg.1251 or (469586.3.peg.260 and 469586.3.peg.262) | -
NADH10: NADH dehydrogenase (menaquinone-8 & 0 protons) | H+ + Menaquinone 8 + NADH -> Menaquinol 8 + NAD+ | cytosol | - | 469586.3.peg.4583 or 469586.3.peg.4591 | -